Cardiolipin Biosynthesis CL(i-14:0/21:0/21:0/22:0) (PW254888)

Organism: Homo sapiens
Category: Metabolic

Summary:
Cardiolipin (CL) is an important component of the inner mitochondrial membrane where it constitutes about 20% of the total lipid composition. It is essential for the optimal function of numerous enzymes that are involved in mitochondrial energy metabolism (Wikipedia). Cardiolipin biosynthesis occurs mainly in the mitochondria, but there also exists an alternative synthesis route for CDP-diacylglycerol that takes place in the endoplasmic reticulum. This second route may supplement this pathway. All membrane-localized enzymes are coloured dark green in the image. First, dihydroxyacetone phosphate (or glycerone phosphate) from glycolysis is used by the cytosolic enzyme glycerol-3-phosphate dehydrogenase [NAD(+)] to synthesize sn-glycerol 3-phosphate. Second, the mitochondrial outer membrane enzyme glycerol-3-phosphate acyltransferase esterifies an acyl-group to the sn-1 position of sn-glycerol 3-phosphate to form 1-acyl-sn-glycerol 3-phosphate (lysophosphatidic acid or LPA). Third, the enzyme 1-acyl-sn-glycerol-3-phosphate acyltransferase converts LPA into phosphatidic acid (PA or 1,2-diacyl-sn-glycerol 3-phosphate) by esterifying an acyl-group to the sn-2 position of the glycerol backbone. PA is then transferred to the inner mitochondrial membrane to continue cardiolipin synthesis. Fourth, magnesium-dependent phosphatidate cytidylyltransferase catalyzes the conversion of PA into CDP-diacylglycerol. Fifth, CDP-diacylglycerol--glycerol-3-phosphate 3-phosphatidyltransferase synthesizes phosphatidylglycerophosphate (PGP). Sixth, phosphatidylglycerophosphatase and protein-tyrosine phosphatase dephosphorylates PGP to form phosphatidylglycerol (PG). Last, cardiolipin synthase catalyzes the synthesis of cardiolipin by transferring a phosphatidyl group from a second CDP-diacylglycerol to PG. It requires a divalent metal cation cofactor.

Proteins:
Glycerol-3-phosphate dehydrogenase [NAD(+)], cytoplasmic (GPD1, P21695); 1-Acyl-sn-glycerol-3-phosphate acyltransferase epsilon (AGPAT5, Q9NUQ2); Phosphatidate cytidylyltransferase 2 (CDS2, O95674); CDP-diacylglycerol--glycerol-3-phosphate 3-phosphatidyltransferase, mitochondrial (PGS1, Q32NB8); Phosphatidylglycerophosphatase and protein-tyrosine phosphatase 1 (PTPMT1, Q8WUK0); Cardiolipin synthase (CRLS1, Q9UJA2); Glycerol-3-phosphate acyltransferase

Genes in the diagram:
GPAM

Metabolites:
Coenzyme A; Cytidine monophosphate; Cytidine triphosphate; Dihydroxyacetone phosphate; Glycerol 3-phosphate; Heneicosanoyl-CoA; Hydrogen Ion; Isotetradecanoyl-CoA; LysoPA(i-14:0/0:0); NAD; NADH; PG(16:0/16:0); Phosphate; Pyrophosphate; Water

Reactions among these elements:
1. Dihydroxyacetone phosphate + NADH => Glycerol 3-phosphate + NAD; enzyme: Glycerol-3-phosphate dehydrogenase [NAD(+)], cytoplasmic (GPD1)
2. Isotetradecanoyl-CoA + Glycerol 3-phosphate => Coenzyme A + LysoPA(i-14:0/0:0); enzyme: Glycerol-3-phosphate acyltransferase (GPAM)

References:
PMID 16678169, PMID 21173190, PMID 22409430, PMID 16460752